# Triacylglycerol Degradation TG(20:1(13Z)/18:3(6Z,9Z,12Z)/22:1(13Z)) (SMP0013833, PW014697)

Organism: Arabidopsis thaliana
Category: Metabolite Pathway / Metabolic

## Summary
In higher plants, the primary seed storage reserve is triacylglycerol rather than carbohydrates. Thus, triacylglycerol degradation is an important pathway from which plants obtain energy for growth. First, triacylglycerol lipase, an enzyme localized to the oil body (storage vacuole) membrane, catalyzes the conversion of a triglyceride into a 1,2-diglyceride. Second, the predicted enzyme diglyceride lipase (coloured orange in the image) is theorized to catalyze the conversion of a 1,2-diglyceride iinto a 2-acylglycerol. Third, a 2-acylglycerol is spontaneously converted into a 1-monoglyceride. Fourth, acylhydrolase catalyzes the conversion of a 1-monoglyceride into glycerol. Fifth, glycerol kinase catalyzes the conversion of glycerol into glycerol 3-phosphate. Sixth, glycerol-3-phosphate dehydrogenase (coloured dark green in the image), localized to the mitochondrial inner membrane, catalyzes the conversion of glycerol 3-phosphate into glycerone phosphate.

## Proteins
glycerol kinase (NHO1, Q9M8L4); acylhydrolase (DSEL, O49523); glycerol 3-phosphate transporter (?, Z0Z000); glycerol-3-phosphate dehydrogenase (SDP6, Q9SS48); diglyceride lipase (?, Z0Z000); triacylglycerol lipase (SDP1, Q9LZA6)

## Metabolites
Adenosine diphosphate; Adenosine triphosphate; DG(20:1(13Z)/18:3(6Z,9Z,12Z)/0:0); Erucic acid; Gamma-Linolenic acid; Glycerol; Glycerol 3-phosphate; Glycerone phosphate; Hydrogen Ion; MG(0:0/18:3(6Z,9Z,12Z)/0:0); MG(18:3(6Z,9Z,12Z)/0:0/0:0); Paullinic acid; TG(20:1(13Z)/18:3(6Z,9Z,12Z)/22:1(13Z)); Water; an electron-transfer quinone; electron-transfer quinol

## Steps
1. Water + TG(20:1(13Z)/18:3(6Z,9Z,12Z)/22:1(13Z)) => DG(20:1(13Z)/18:3(6Z,9Z,12Z)/0:0) + Hydrogen Ion + Erucic acid; catalyst: triacylglycerol lipase (SDP1); EC 3.1.1.3
2. Water + DG(20:1(13Z)/18:3(6Z,9Z,12Z)/0:0) => MG(0:0/18:3(6Z,9Z,12Z)/0:0) + Hydrogen Ion + Paullinic acid; catalyst: diglyceride lipase (?); EC 3.1.1.34/3.1.1.79
3. MG(0:0/18:3(6Z,9Z,12Z)/0:0) => MG(18:3(6Z,9Z,12Z)/0:0/0:0); spontaneous
4. Water + MG(18:3(6Z,9Z,12Z)/0:0/0:0) => Glycerol + Gamma-Linolenic acid + Hydrogen Ion; catalyst: acylhydrolase (DSEL); EC 3.1.1.23
5. Glycerol + Adenosine triphosphate <=> Adenosine diphosphate + Hydrogen Ion + Glycerol 3-phosphate; catalyst: glycerol kinase (NHO1); EC 2.7.1.30
6. Transport: Glycerol 3-phosphate [Cytosol] => Glycerol 3-phosphate [Mitochondrial Inner Membrane]; transporter: glycerol 3-phosphate transporter (?)
7. Glycerol 3-phosphate + an electron-transfer quinone => Glycerone phosphate + electron-transfer quinol; catalyst: glycerol-3-phosphate dehydrogenase (SDP6); EC 1.1.5.3

## Linked pathways
diacylglycerol and triacylglycerol biosynthesis via TG(20:1(13Z)/18:3(6Z,9Z,12Z)/22:1(13Z))

## References
PMID 22303259, PMID 21477884, PMID 14756771, PMID 12586344, PMID 11130712, PMID 27862469, PMID 11130713